One subsystem of iEcSMS35_1347 (pascalaldo/bigg_models_data), a genome-scale metabolic model of an organism or community that the file does not name: 248 reactions and 26 genes (part 1 of 2).
The model file names no subsystems; reactions are grouped by the subsystem or pathway that their identifiers have in BiGG, VMH, KEGG or MetaCyc, so a group may be only a fragment of its pathway.

1. acyl-(acyl carrier protein):phosphate acyltransferase (C12:0)
   Dodecanoyl-ACP (n-C12:0ACP) + H+ + Phosphate → acyl carrier protein + Dodecanoly-phosphate (n-C12:0)  (cytosol)
   Genes: EcSMS35_2033 and EcSMS35_2037

2. acyl-phosphate:glycerol-3-phosphate acyltransferase (C12:0)
   Dodecanoly-phosphate (n-C12:0) + Glycerol 3-phosphate → 1-dodecanoyl-sn-glycerol 3-phosphate + H+ + Phosphate  (cytosol)
   Genes: EcSMS35_3352

3. 1-tetradecanoyl-sn-glycerol 3-phosphate O-acyltransferase (n-C12:0), EC 2.3.1.51
   1-dodecanoyl-sn-glycerol 3-phosphate + Dodecanoyl-ACP (n-C12:0ACP) → acyl carrier protein + 1,2-didodecanoyl-sn-glycerol 3-phosphate  (cytosol)
   Genes: EcSMS35_3309

4. CDP-diacylglycerol synthetase (n-C12:0), EC 2.7.7.41
   CTP + H+ + 1,2-didodecanoyl-sn-glycerol 3-phosphate → CDP-1,2-didodecanoylglycerol + Diphosphate  (cytosol)
   Genes: EcSMS35_0186

5. CDP-Diacylglycerol pyrophostatase (n-C12:0), EC 3.6.1.26
   CDP-1,2-didodecanoylglycerol + H2O → CMP + 2 H+ + 1,2-didodecanoyl-sn-glycerol 3-phosphate  (cytosol)
   Genes: EcSMS35_4358

6. Phosphatidate phosphatase (n-C12:0)
   H2O + 1,2-didodecanoyl-sn-glycerol 3-phosphate → 1,2-Diacyl-sn-glycerol (didodecanoyl, n-C12:0) + Phosphate  (cytosol)
   Genes: EcSMS35_1851

7. diacylglycerol kinase (n-C12:0)
   1,2-Diacyl-sn-glycerol (didodecanoyl, n-C12:0) + ATP → ADP + H+ + 1,2-didodecanoyl-sn-glycerol 3-phosphate  (cytosol)
   Genes: EcSMS35_4504

8. Phosphatidylglycerol synthase (n-C12:0), EC 2.7.8.5
   CDP-1,2-didodecanoylglycerol + Glycerol 3-phosphate → CMP + H+ + Phosphatidylglycerophosphate (didodecanoyl, n-C12:0)  (cytosol)
   Genes: EcSMS35_1271

9. phosphatidylglycerol phosphate phosphatase (n-C14:0), EC 3.1.3.27
   H2O + Phosphatidylglycerophosphate (didodecanoyl, n-C12:0) → Phosphatidylglycerol (didodecanoyl, n-C12:0) + Phosphate  (cytosol)
   Genes: EcSMS35_1851 or EcSMS35_0454

10. Lysophospholipase L2 (acyltransferase, 2-acyl-glycerophosphoethanolamine, n-C12:0)
   2-Acyl-sn-glycero-3-phosphoethanolamine (n-C12:0) + Phosphatidylglycerol (didodecanoyl, n-C12:0) → acyl phosphatidylglycerol (n-C12:0) + sn-Glycero-3-phosphoethanolamine  (cytosol)
   Genes: EcSMS35_4192

11. Glycerophosphodiester phosphodiesterase (Glycerophosphoethanolamine), EC 3.1.4.2, 3.1.4.46
   sn-Glycero-3-phosphoethanolamine + H2O → Ethanolamine + Glycerol 3-phosphate + H+  (cytosol)
   Genes: EcSMS35_3727

12. acyl-phosphate:glycerol-3-phosphate acyltransferase (C14:0)
   Glycerol 3-phosphate + Tetradecanoyl-phosphate (n-C14:0) → 1-tetradecanoyl-sn-glycerol 3-phosphate + H+ + Phosphate  (cytosol)
   Genes: EcSMS35_3352

13. 1-tetradecanoyl-sn-glycerol 3-phosphate O-acyltransferase (n-C14:0), EC 2.3.1.51
   1-tetradecanoyl-sn-glycerol 3-phosphate + Myristoyl-ACP (n-C14:0ACP) → acyl carrier protein + 1,2-ditetradecanoyl-sn-glycerol 3-phosphate  (cytosol)
   Genes: EcSMS35_3309

14. CDP-diacylglycerol synthetase (n-C14:0), EC 2.7.7.41
   CTP + H+ + 1,2-ditetradecanoyl-sn-glycerol 3-phosphate → CDP-1,2-ditetradecanoylglycerol + Diphosphate  (cytosol)
   Genes: EcSMS35_0186

15. CDP-Diacylglycerol pyrophostatase (n-C14:0), EC 3.6.1.26
   CDP-1,2-ditetradecanoylglycerol + H2O → CMP + 2 H+ + 1,2-ditetradecanoyl-sn-glycerol 3-phosphate  (cytosol)
   Genes: EcSMS35_4358

16. Phosphatidate phosphatase (n-C14:0)
   H2O + 1,2-ditetradecanoyl-sn-glycerol 3-phosphate → 1,2-Diacyl-sn-glycerol (ditetradecanoyl, n-C14:0) + Phosphate  (cytosol)
   Genes: EcSMS35_1851

17. diacylglycerol kinase (n-C14:0)
   1,2-Diacyl-sn-glycerol (ditetradecanoyl, n-C14:0) + ATP → ADP + H+ + 1,2-ditetradecanoyl-sn-glycerol 3-phosphate  (cytosol)
   Genes: EcSMS35_4504

18. Phosphatidylglycerol synthase (n-C14:0)
   CDP-1,2-ditetradecanoylglycerol + Glycerol 3-phosphate → CMP + H+ + Phosphatidylglycerophosphate (ditetradecanoyl, n-C14:0)  (cytosol)
   Genes: EcSMS35_1271

19. phosphatidylglycerol phosphate phosphatase (n-C14:0)
   H2O + Phosphatidylglycerophosphate (ditetradecanoyl, n-C14:0) → Phosphatidylglycerol (ditetradecanoyl, n-C14:0) + Phosphate  (cytosol)
   Genes: EcSMS35_1851 or EcSMS35_0454

20. Lysophospholipase L2 (acyltransferase, 2-acyl-glycerophosphoethanolamine, n-C14:0)
   2-Acyl-sn-glycero-3-phosphoethanolamine (n-C14:0) + Phosphatidylglycerol (ditetradecanoyl, n-C14:0) → acyl phosphatidylglycerol (n-C14:0) + sn-Glycero-3-phosphoethanolamine  (cytosol)
   Genes: EcSMS35_4192

21. Lysophospholipase L2 (acyltransferase, 2-acyl-glycerophosphoglycerol, n-C14:0)
   2-Acyl-sn-glycero-3-phosphoglycerol (n-C14:0) + Phosphatidylglycerol (ditetradecanoyl, n-C14:0) → acyl phosphatidylglycerol (n-C14:0) + Glycerophosphoglycerol  (cytosol)
   Genes: EcSMS35_4192

22. Glycerophosphodiester phosphodiesterase (Glycerophosphoglycerol), EC 3.1.4.46
   Glycerophosphoglycerol + H2O → Glycerol 3-phosphate + Glycerol + H+  (cytosol)
   Genes: EcSMS35_3727

23. acyl-phosphate:glycerol-3-phosphate acyltransferase (C14:1)
   Glycerol 3-phosphate + Tetradecanoyl-phosphate (n-C14:1) → 1-tetradec-7-enoyl-sn-glycerol 3-phosphate + H+ + Phosphate  (cytosol)
   Genes: EcSMS35_3352

24. 1-tetradec-7-enoyl-sn-glycerol 3-phosphate O-acyltransferase (n-C14:1), EC 2.3.1.51
   1-tetradec-7-enoyl-sn-glycerol 3-phosphate + cis-tetradec-7-enoyl-[acyl-carrier protein] (n-C14:1) → acyl carrier protein + 1,2-ditetradec-7-enoyl-sn-glycerol 3-phosphate  (cytosol)
   Genes: EcSMS35_3309

25. CDP-diacylglycerol synthetase (n-C14:1), EC 2.7.7.41
   CTP + H+ + 1,2-ditetradec-7-enoyl-sn-glycerol 3-phosphate → CDP-1,2-ditetradec-7-enoylglycerol + Diphosphate  (cytosol)
   Genes: EcSMS35_0186

26. CDP-Diacylglycerol pyrophostatase (n-C14:1), EC 3.6.1.26
   CDP-1,2-ditetradec-7-enoylglycerol + H2O → CMP + 2 H+ + 1,2-ditetradec-7-enoyl-sn-glycerol 3-phosphate  (cytosol)
   Genes: EcSMS35_4358

27. Phosphatidate phosphatase (n-C14:1)
   H2O + 1,2-ditetradec-7-enoyl-sn-glycerol 3-phosphate → 1,2-Diacyl-sn-glycerol (ditetradec-7-enoyl, n-C14:1) + Phosphate  (cytosol)
   Genes: EcSMS35_1851

28. diacylglycerol kinase (n-C14:1)
   1,2-Diacyl-sn-glycerol (ditetradec-7-enoyl, n-C14:1) + ATP → ADP + H+ + 1,2-ditetradec-7-enoyl-sn-glycerol 3-phosphate  (cytosol)
   Genes: EcSMS35_4504

29. Phosphatidylglycerol synthase (n-C14:1)
   CDP-1,2-ditetradec-7-enoylglycerol + Glycerol 3-phosphate → CMP + H+ + Phosphatidylglycerophosphate (ditetradec-7-enoyl, n-C14:1)  (cytosol)
   Genes: EcSMS35_1271

30. phosphatidylglycerol phosphate phosphatase (n-C14:1)
   H2O + Phosphatidylglycerophosphate (ditetradec-7-enoyl, n-C14:1) → Phosphatidylglycerol (ditetradec-7-enoyl, n-C14:1) + Phosphate  (cytosol)
   Genes: EcSMS35_1851 or EcSMS35_0454

31. Lysophospholipase L2 (acyltransferase, 2-acyl-glycerophosphoethanolamine, n-C14:1)
   2-Acyl-sn-glycero-3-phosphoethanolamine (n-C14:1) + Phosphatidylglycerol (ditetradec-7-enoyl, n-C14:1) → acyl phosphatidylglycerol (n-C14:1) + sn-Glycero-3-phosphoethanolamine  (cytosol)
   Genes: EcSMS35_4192

32. Lysophospholipase L2 (acyltransferase, 2-acyl-glycerophosphoglycerol, n-C14:1)
   2-Acyl-sn-glycero-3-phosphoglycerol (n-C14:1) + Phosphatidylglycerol (ditetradec-7-enoyl, n-C14:1) → acyl phosphatidylglycerol (n-C14:1) + Glycerophosphoglycerol  (cytosol)
   Genes: EcSMS35_4192

33. Phosphatidylserine syntase (n-C14:1)
   CDP-1,2-ditetradec-7-enoylglycerol + L-Serine → CMP + H+ + phosphatidylserine (ditetradec-7-enoyl, n-C14:1)  (cytosol)
   Genes: EcSMS35_2738

34. Phosphatidylserine decarboxylase (n-C14:1)
   H+ + phosphatidylserine (ditetradec-7-enoyl, n-C14:1) → CO2 + phosphatidylethanolamine (ditetradec-7-enoyl, n-C14:1)  (cytosol)
   Genes: EcSMS35_4631

35. acyl-phosphate:glycerol-3-phosphate acyltransferase (C16:0)
   Glycerol 3-phosphate + Hexadecanoyl-phosphate (n-C16:0) → 1-hexadecanoyl-sn-glycerol 3-phosphate + H+ + Phosphate  (cytosol)
   Genes: EcSMS35_3352

36. 1-hexadecanoyl-sn-glycerol 3-phosphate O-acyltransferase (n-C16:0), EC 2.3.1.51
   1-hexadecanoyl-sn-glycerol 3-phosphate + Palmitoyl-ACP (n-C16:0ACP) → acyl carrier protein + 1,2-dihexadecanoyl-sn-glycerol 3-phosphate  (cytosol)
   Genes: EcSMS35_3309

37. CDP-diacylglycerol synthetase (n-C16:0), EC 2.7.7.41
   CTP + H+ + 1,2-dihexadecanoyl-sn-glycerol 3-phosphate → CDP-1,2-dihexadecanoylglycerol + Diphosphate  (cytosol)
   Genes: EcSMS35_0186

38. CDP-Diacylglycerol pyrophostatase (n-C16:0), EC 3.6.1.26
   CDP-1,2-dihexadecanoylglycerol + H2O → CMP + 2 H+ + 1,2-dihexadecanoyl-sn-glycerol 3-phosphate  (cytosol)
   Genes: EcSMS35_4358

39. Phosphatidate phosphatase (n-C16:0), EC 3.1.3.4
   H2O + 1,2-dihexadecanoyl-sn-glycerol 3-phosphate → 1,2-Diacyl-sn-glycerol (dihexadecanoyl, n-C16:0) + Phosphate  (cytosol)
   Genes: EcSMS35_1851

40. diacylglycerol kinase (n-C16:0), EC 2.7.1.107
   1,2-Diacyl-sn-glycerol (dihexadecanoyl, n-C16:0) + ATP → ADP + H+ + 1,2-dihexadecanoyl-sn-glycerol 3-phosphate  (cytosol)
   Genes: EcSMS35_4504

41. Phosphatidylglycerol synthase (n-C16:0), EC 2.7.8.5
   CDP-1,2-dihexadecanoylglycerol + Glycerol 3-phosphate → CMP + H+ + Phosphatidylglycerophosphate (dihexadecanoyl, n-C16:0)  (cytosol)
   Genes: EcSMS35_1271

42. phosphatidylglycerol phosphate phosphatase (n-C16:0), EC 3.1.3.27
   H2O + Phosphatidylglycerophosphate (dihexadecanoyl, n-C16:0) → Phosphatidylglycerol (dihexadecanoyl, n-C16:0) + Phosphate  (cytosol)
   Genes: EcSMS35_0454 or EcSMS35_1851

43. Lysophospholipase L2 (acyltransferase, 2-acyl-glycerophosphoethanolamine, n-C16:0)
   2-Acyl-sn-glycero-3-phosphoethanolamine (n-C16:0) + Phosphatidylglycerol (dihexadecanoyl, n-C16:0) → acyl phosphatidylglycerol (n-C16:0) + sn-Glycero-3-phosphoethanolamine  (cytosol)
   Genes: EcSMS35_4192

44. Lysophospholipase L2 (acyltransferase, 2-acyl-glycerophosphoglycerol, n-C16:0)
   2-Acyl-sn-glycero-3-phosphoglycerol (n-C16:0) + Phosphatidylglycerol (dihexadecanoyl, n-C16:0) → acyl phosphatidylglycerol (n-C16:0) + Glycerophosphoglycerol  (cytosol)
   Genes: EcSMS35_4192

45. Phosphatidylserine syntase (n-C16:0), EC 2.7.8.8
   CDP-1,2-dihexadecanoylglycerol + L-Serine → CMP + H+ + phosphatidylserine (dihexadecanoyl, n-C16:0)  (cytosol)
   Genes: EcSMS35_2738

46. Phosphatidylserine decarboxylase (n-C16:0), EC 4.1.1.65
   H+ + phosphatidylserine (dihexadecanoyl, n-C16:0) → CO2 + phosphatidylethanolamine (dihexadecanoyl, n-C16:0)  (cytosol)
   Genes: EcSMS35_4631

47. acyl-phosphate:glycerol-3-phosphate acyltransferase (C16:1)
   Glycerol 3-phosphate + Hexadecanoyl-phosphate (n-C16:1) → 1-hexadec-9-enoyl-sn-glycerol 3-phosphate + H+ + Phosphate  (cytosol)
   Genes: EcSMS35_3352

48. 1-hexadec-7-enoyl-sn-glycerol 3-phosphate O-acyltransferase (n-C16:1), EC 2.3.1.51
   1-hexadec-9-enoyl-sn-glycerol 3-phosphate + cis-hexadec-9-enoyl-[acyl-carrier protein] (n-C16:1) → acyl carrier protein + 1,2-dihexadec-9-enoyl-sn-glycerol 3-phosphate  (cytosol)
   Genes: EcSMS35_3309

49. CDP-diacylglycerol synthetase (n-C16:1), EC 2.7.7.41
   CTP + H+ + 1,2-dihexadec-9-enoyl-sn-glycerol 3-phosphate → CDP-1,2-dihexadec-9-enoylglycerol + Diphosphate  (cytosol)
   Genes: EcSMS35_0186

50. CDP-Diacylglycerol pyrophostatase (n-C16:1), EC 3.6.1.26
   CDP-1,2-dihexadec-9-enoylglycerol + H2O → CMP + 2 H+ + 1,2-dihexadec-9-enoyl-sn-glycerol 3-phosphate  (cytosol)
   Genes: EcSMS35_4358

51. Phosphatidate phosphatase (n-C16:1)
   H2O + 1,2-dihexadec-9-enoyl-sn-glycerol 3-phosphate → 1,2-Diacyl-sn-glycerol (dihexadec-9-enoyl, n-C16:1) + Phosphate  (cytosol)
   Genes: EcSMS35_1851

52. diacylglycerol kinase (n-C16:1)
   1,2-Diacyl-sn-glycerol (dihexadec-9-enoyl, n-C16:1) + ATP → ADP + H+ + 1,2-dihexadec-9-enoyl-sn-glycerol 3-phosphate  (cytosol)
   Genes: EcSMS35_4504

53. Phosphatidylglycerol synthase (n-C16:1), EC 2.7.8.5
   CDP-1,2-dihexadec-9-enoylglycerol + Glycerol 3-phosphate → CMP + H+ + Phosphatidylglycerophosphate (dihexadec-9-enoyl, n-C16:1)  (cytosol)
   Genes: EcSMS35_1271

54. phosphatidylglycerol phosphate phosphatase (n-C16:1), EC 3.1.3.27
   H2O + Phosphatidylglycerophosphate (dihexadec-9-enoyl, n-C16:1) → Phosphatidylglycerol (dihexadec-9-enoyl, n-C16:1) + Phosphate  (cytosol)
   Genes: EcSMS35_1851 or EcSMS35_0454

55. cyclopropane fatty acid synthase (Phosphatidylglycerol, n-C16:0), EC 2.1.1.79
   2 S-Adenosyl-L-methionine + Phosphatidylglycerol (dihexadec-9-enoyl, n-C16:1) → 2 S-Adenosyl-L-homocysteine + cyclopropane phosphatidylglycerol (dihexadec-9,10-cyclo-anoyl, n-C16:0 cyclo) + 2 H+  (cytosol)
   Genes: EcSMS35_1536

56. Lysophospholipase L2 (acyltransferase, 2-acyl-glycerophosphoethanolamine, n-C16:1)
   2-Acyl-sn-glycero-3-phosphoethanolamine (n-C16:1) + Phosphatidylglycerol (dihexadec-9-enoyl, n-C16:1) → acyl phosphatidylglycerol (n-C16:1) + sn-Glycero-3-phosphoethanolamine  (cytosol)
   Genes: EcSMS35_4192

57. Lysophospholipase L2 (acyltransferase, 2-acyl-glycerophosphoglycerol, n-C16:1)
   2-Acyl-sn-glycero-3-phosphoglycerol (n-C16:1) + Phosphatidylglycerol (dihexadec-9-enoyl, n-C16:1) → acyl phosphatidylglycerol (n-C16:1) + Glycerophosphoglycerol  (cytosol)
   Genes: EcSMS35_4192

58. Phosphatidylserine syntase (n-C16:1), EC 2.7.8.8
   CDP-1,2-dihexadec-9-enoylglycerol + L-Serine → CMP + H+ + phosphatidylserine (dihexadec-9-enoyl, n-C16:1)  (cytosol)
   Genes: EcSMS35_2738

59. Phosphatidylserine decarboxylase (n-C16:1), EC 4.1.1.65
   H+ + phosphatidylserine (dihexadec-9-enoyl, n-C16:1) → CO2 + phosphatidylethanolamine (dihexadec-9enoyl, n-C16:1)  (cytosol)
   Genes: EcSMS35_4631

60. cyclopropane fatty acid synthase (Phosphatidylethanolamine, n-C16:0), EC 2.1.1.79
   2 S-Adenosyl-L-methionine + phosphatidylethanolamine (dihexadec-9enoyl, n-C16:1) → 2 S-Adenosyl-L-homocysteine + cyclopropane phosphatidylethanolamine (dihexadec-9,10-cyclo-anoyl, n-C16:0 cyclo) + 2 H+  (cytosol)
   Genes: EcSMS35_1536

61. acyl-phosphate:glycerol-3-phosphate acyltransferase (C18:0)
   Glycerol 3-phosphate + Octadecanoyl-phosphate (n-C18:0) → 1-octadecanoyl-sn-glycerol 3-phosphate + H+ + Phosphate  (cytosol)
   Genes: EcSMS35_3352

62. 1-octadecanoyl-sn-glycerol 3-phosphate O-acyltransferase (n-C18:0), EC 2.3.1.51
   1-octadecanoyl-sn-glycerol 3-phosphate + Octadecanoyl-ACP (n-C18:0ACP) → acyl carrier protein + 1,2-dioctadecanoyl-sn-glycerol 3-phosphate  (cytosol)
   Genes: EcSMS35_3309

63. CDP-diacylglycerol synthetase (n-C18:0), EC 2.7.7.41
   CTP + H+ + 1,2-dioctadecanoyl-sn-glycerol 3-phosphate → CDP-1,2-dioctadecanoylglycerol + Diphosphate  (cytosol)
   Genes: EcSMS35_0186

64. CDP-Diacylglycerol pyrophostatase (n-C18:0), EC 3.6.1.26
   CDP-1,2-dioctadecanoylglycerol + H2O → CMP + 2 H+ + 1,2-dioctadecanoyl-sn-glycerol 3-phosphate  (cytosol)
   Genes: EcSMS35_4358

65. Phosphatidate phosphatase (n-C18:0)
   H2O + 1,2-dioctadecanoyl-sn-glycerol 3-phosphate → 1,2-Diacyl-sn-glycerol (dioctadecanoyl, n-C18:0) + Phosphate  (cytosol)
   Genes: EcSMS35_1851

66. diacylglycerol kinase (n-C18:0)
   1,2-Diacyl-sn-glycerol (dioctadecanoyl, n-C18:0) + ATP → ADP + H+ + 1,2-dioctadecanoyl-sn-glycerol 3-phosphate  (cytosol)
   Genes: EcSMS35_4504

67. Phosphatidylglycerol synthase (n-C18:0), EC 2.7.8.5
   CDP-1,2-dioctadecanoylglycerol + Glycerol 3-phosphate → CMP + H+ + Phosphatidylglycerophosphate (dioctadecanoyl, n-C18:0)  (cytosol)
   Genes: EcSMS35_1271

68. phosphatidylglycerol phosphate phosphatase (n-C18:0), EC 3.1.3.27
   H2O + Phosphatidylglycerophosphate (dioctadecanoyl, n-C18:0) → Phosphatidylglycerol (dioctadecanoyl, n-C18:0) + Phosphate  (cytosol)
   Genes: EcSMS35_0454 or EcSMS35_1851

69. Lysophospholipase L2 (acyltransferase, 2-acyl-glycerophosphoethanolamine, n-C18:0)
   2-Acyl-sn-glycero-3-phosphoethanolamine (n-C18:0) + Phosphatidylglycerol (dioctadecanoyl, n-C18:0) → acyl phosphatidylglycerol (n-C18:0) + sn-Glycero-3-phosphoethanolamine  (cytosol)
   Genes: EcSMS35_4192

70. Lysophospholipase L2 (acyltransferase, 2-acyl-glycerophosphoglycerol, n-C18:0)
   2-Acyl-sn-glycero-3-phosphoglycerol (n-C18:0) + Phosphatidylglycerol (dioctadecanoyl, n-C18:0) → acyl phosphatidylglycerol (n-C18:0) + Glycerophosphoglycerol  (cytosol)
   Genes: EcSMS35_4192

71. Phosphatidylserine syntase (n-C18:0), EC 2.7.8.8
   CDP-1,2-dioctadecanoylglycerol + L-Serine → CMP + H+ + phosphatidylserine (dioctadecanoyl, n-C18:0)  (cytosol)
   Genes: EcSMS35_2738

72. Phosphatidylserine decarboxylase (n-C18:0), EC 4.1.1.65
   H+ + phosphatidylserine (dioctadecanoyl, n-C18:0) → CO2 + phosphatidylethanolamine (dioctadecanoyl, n-C18:0)  (cytosol)
   Genes: EcSMS35_4631

73. acyl-phosphate:glycerol-3-phosphate acyltransferase (C18:1)
   Glycerol 3-phosphate + Octadecanoyl-phosphate (n-C18:1) → 1-octadec-11-enoyl-sn-glycerol 3-phosphate + H+ + Phosphate  (cytosol)
   Genes: EcSMS35_3352

74. 1-octadec-7-enoyl-sn-glycerol 3-phosphate O-acyltransferase (n-C18:1), EC 2.3.1.51
   1-octadec-11-enoyl-sn-glycerol 3-phosphate + cis-octadec-11-enoyl-[acyl-carrier protein] (n-C18:1) → acyl carrier protein + 1,2-dioctadec-11-enoyl-sn-glycerol 3-phosphate  (cytosol)
   Genes: EcSMS35_3309

75. CDP-diacylglycerol synthetase (n-C18:1), EC 2.7.7.41
   CTP + H+ + 1,2-dioctadec-11-enoyl-sn-glycerol 3-phosphate → CDP-1,2-dioctadec-11-enoylglycerol + Diphosphate  (cytosol)
   Genes: EcSMS35_0186

76. CDP-Diacylglycerol pyrophostatase (n-C18:1), EC 3.6.1.26
   CDP-1,2-dioctadec-11-enoylglycerol + H2O → CMP + 2 H+ + 1,2-dioctadec-11-enoyl-sn-glycerol 3-phosphate  (cytosol)
   Genes: EcSMS35_4358

77. Phosphatidate phosphatase (n-C18:1)
   H2O + 1,2-dioctadec-11-enoyl-sn-glycerol 3-phosphate → 1,2-Diacyl-sn-glycerol (dioctadec-11-enoyl, n-C18:1) + Phosphate  (cytosol)
   Genes: EcSMS35_1851

78. diacylglycerol kinase (n-C18:1)
   1,2-Diacyl-sn-glycerol (dioctadec-11-enoyl, n-C18:1) + ATP → ADP + H+ + 1,2-dioctadec-11-enoyl-sn-glycerol 3-phosphate  (cytosol)
   Genes: EcSMS35_4504

79. Phosphatidylglycerol synthase (n-C18:1), EC 2.7.8.5
   CDP-1,2-dioctadec-11-enoylglycerol + Glycerol 3-phosphate → CMP + H+ + Phosphatidylglycerophosphate (dioctadec-11-enoyl, n-C18:1)  (cytosol)
   Genes: EcSMS35_1271

80. phosphatidylglycerol phosphate phosphatase (n-C18:1), EC 3.1.3.27
   H2O + Phosphatidylglycerophosphate (dioctadec-11-enoyl, n-C18:1) → Phosphatidylglycerol (dioctadec-11-enoyl, n-C18:1) + Phosphate  (cytosol)
   Genes: EcSMS35_1851 or EcSMS35_0454

81. cyclopropane fatty acid synthase (Phosphatidylglycerol, n-C18:0), EC 2.1.1.79
   2 S-Adenosyl-L-methionine + Phosphatidylglycerol (dioctadec-11-enoyl, n-C18:1) → 2 S-Adenosyl-L-homocysteine + cyclopropane phosphatidylglycerol (dioctadec-11,12-cyclo-anoyl, n-C18:0 cyclo) + 2 H+  (cytosol)
   Genes: EcSMS35_1536

82. Lysophospholipase L2 (acyltransferase, 2-acyl-glycerophosphoethanolamine, n-C18:1)
   2-Acyl-sn-glycero-3-phosphoethanolamine (n-C18:1) + Phosphatidylglycerol (dioctadec-11-enoyl, n-C18:1) → acyl phosphatidylglycerol (n-C18:1) + sn-Glycero-3-phosphoethanolamine  (cytosol)
   Genes: EcSMS35_4192

83. Lysophospholipase L2 (acyltransferase, 2-acyl-glycerophosphoglycerol, n-C18:1)
   2-Acyl-sn-glycero-3-phosphoglycerol (n-C18:1) + Phosphatidylglycerol (dioctadec-11-enoyl, n-C18:1) → acyl phosphatidylglycerol (n-C18:1) + Glycerophosphoglycerol  (cytosol)
   Genes: EcSMS35_4192

84. Phosphatidylserine syntase (n-C18:1), EC 2.7.8.8
   CDP-1,2-dioctadec-11-enoylglycerol + L-Serine → CMP + H+ + phosphatidylserine (dioctadec-11-enoyl, n-C18:1)  (cytosol)
   Genes: EcSMS35_2738

85. Phosphatidylserine decarboxylase (n-C18:1), EC 4.1.1.65
   H+ + phosphatidylserine (dioctadec-11-enoyl, n-C18:1) → CO2 + phosphatidylethanolamine (dioctadec-11-enoyl, n-C18:1)  (cytosol)
   Genes: EcSMS35_4631

86. cyclopropane fatty acid synthase (Phosphatidylethanolamine, n-C18:0), EC 2.1.1.79
   2 S-Adenosyl-L-methionine + phosphatidylethanolamine (dioctadec-11-enoyl, n-C18:1) → 2 S-Adenosyl-L-homocysteine + cyclopropane phosphatidylethanolamine (dioctadec-11,12-cyclo-anoyl, n-C18:0 cyclo) + 2 H+  (cytosol)
   Genes: EcSMS35_1536

87. glycerol-3-phosphate acyltransferase (C12:0), EC 2.3.1.15
   Dodecanoyl-ACP (n-C12:0ACP) + Glycerol 3-phosphate → 1-dodecanoyl-sn-glycerol 3-phosphate + acyl carrier protein  (cytosol)
   Genes: EcSMS35_2033 and EcSMS35_4503

88. glycerol-3-phosphate acyltransferase (C14:0), EC 2.3.1.15
   Glycerol 3-phosphate + Myristoyl-ACP (n-C14:0ACP) → 1-tetradecanoyl-sn-glycerol 3-phosphate + acyl carrier protein  (cytosol)
   Genes: EcSMS35_2033 and EcSMS35_4503

89. glycerol-3-phosphate acyltransferase (C14:1), EC 2.3.1.15
   Glycerol 3-phosphate + cis-tetradec-7-enoyl-[acyl-carrier protein] (n-C14:1) → 1-tetradec-7-enoyl-sn-glycerol 3-phosphate + acyl carrier protein  (cytosol)
   Genes: EcSMS35_2033 and EcSMS35_4503

90. glycerol-3-phosphate acyltransferase (C16:0), EC 2.3.1.15
   Glycerol 3-phosphate + Palmitoyl-ACP (n-C16:0ACP) → 1-hexadecanoyl-sn-glycerol 3-phosphate + acyl carrier protein  (cytosol)
   Genes: EcSMS35_2033 and EcSMS35_4503

91. glycerol-3-phosphate acyltransferase (C16:1), EC 2.3.1.15
   Glycerol 3-phosphate + cis-hexadec-9-enoyl-[acyl-carrier protein] (n-C16:1) → 1-hexadec-9-enoyl-sn-glycerol 3-phosphate + acyl carrier protein  (cytosol)
   Genes: EcSMS35_2033 and EcSMS35_4503

92. glycerol-3-phosphate acyltransferase (C18:0), EC 2.3.1.15
   Glycerol 3-phosphate + Octadecanoyl-ACP (n-C18:0ACP) → 1-octadecanoyl-sn-glycerol 3-phosphate + acyl carrier protein  (cytosol)
   Genes: EcSMS35_2033 and EcSMS35_4503

93. glycerol-3-phosphate acyltransferase (C18:1), EC 2.3.1.15
   Glycerol 3-phosphate + cis-octadec-11-enoyl-[acyl-carrier protein] (n-C18:1) → 1-octadec-11-enoyl-sn-glycerol 3-phosphate + acyl carrier protein  (cytosol)
   Genes: EcSMS35_2033 and EcSMS35_4503

94. Phosphatidylserine syntase (n-C14:0)
   CDP-1,2-ditetradecanoylglycerol + L-Serine → CMP + H+ + phosphatidylserine (ditetradecanoyl, n-C14:0)  (cytosol)
   Genes: EcSMS35_2738

95. Phosphatidylserine decarboxylase (n-C14:0)
   H+ + phosphatidylserine (ditetradecanoyl, n-C14:0) → CO2 + phosphatidylethanolamine (ditetradecanoyl, n-C14:0)  (cytosol)
   Genes: EcSMS35_4631

96. Lysophospholipase L2 (acyltransferase, 2-acyl-glycerophosphoglycerol, n-C12:0)
   2-Acyl-sn-glycero-3-phosphoglycerol (n-C12:0) + Phosphatidylglycerol (didodecanoyl, n-C12:0) → acyl phosphatidylglycerol (n-C12:0) + Glycerophosphoglycerol  (cytosol)
   Genes: EcSMS35_4192

97. Phosphatidylserine syntase (n-C12:0), EC 2.7.8.8
   CDP-1,2-didodecanoylglycerol + L-Serine → CMP + H+ + phosphatidylserine (didodecanoyl, n-C12:0)  (cytosol)
   Genes: EcSMS35_2738

98. Phosphatidylserine decarboxylase (n-C12:0), EC 4.1.1.65
   H+ + phosphatidylserine (didodecanoyl, n-C12:0) → CO2 + phosphatidylethanolamine (didodecanoyl, n-C12:0)  (cytosol)
   Genes: EcSMS35_4631

99. acylphosphatase (C12:0)
   Dodecanoly-phosphate (n-C12:0) + H2O → Dodecanoate (n-C12:0) + 2 H+ + Phosphate  (cytosol)
   Genes: EcSMS35_2149

100. 2-acyl-glycerophospho-ethanolamine acyltransferase (n-C12:0)
   2-Acyl-sn-glycero-3-phosphoethanolamine (n-C12:0) + ATP + Dodecanoate (n-C12:0) → AMP + phosphatidylethanolamine (didodecanoyl, n-C12:0) + Diphosphate  (cytosol)
   Genes: EcSMS35_2984

101. 2-acyl-glycerophospho-glycerol acyltransferase (n-C12:0)
   2-Acyl-sn-glycero-3-phosphoglycerol (n-C12:0) + ATP + Dodecanoate (n-C12:0) → AMP + Phosphatidylglycerol (didodecanoyl, n-C12:0) + Diphosphate  (cytosol)
   Genes: EcSMS35_2984

102. acyl-(acyl carrier protein):phosphate acyltransferase (C14:0)
   H+ + Myristoyl-ACP (n-C14:0ACP) + Phosphate → acyl carrier protein + Tetradecanoyl-phosphate (n-C14:0)  (cytosol)
   Genes: EcSMS35_2033 and EcSMS35_2037

103. acylphosphatase (C14:0)
   H2O + Tetradecanoyl-phosphate (n-C14:0) → 2 H+ + Phosphate + tetradecanoate (n-C14:0)  (cytosol)
   Genes: EcSMS35_2149

104. 2-acyl-glycerophospho-ethanolamine acyltransferase (n-C14:0)
   2-Acyl-sn-glycero-3-phosphoethanolamine (n-C14:0) + ATP + tetradecanoate (n-C14:0) → AMP + phosphatidylethanolamine (ditetradecanoyl, n-C14:0) + Diphosphate  (cytosol)
   Genes: EcSMS35_2984

105. 2-acyl-glycerophospho-glycerol acyltransferase (n-C14:0)
   2-Acyl-sn-glycero-3-phosphoglycerol (n-C14:0) + ATP + tetradecanoate (n-C14:0) → AMP + Phosphatidylglycerol (ditetradecanoyl, n-C14:0) + Diphosphate  (cytosol)
   Genes: EcSMS35_2984

106. acyl-(acyl carrier protein):phosphate acyltransferase (C14:1)
   H+ + Phosphate + cis-tetradec-7-enoyl-[acyl-carrier protein] (n-C14:1) → acyl carrier protein + Tetradecanoyl-phosphate (n-C14:1)  (cytosol)
   Genes: EcSMS35_2033 and EcSMS35_2037

107. acylphosphatase (C14:1)
   H2O + Tetradecanoyl-phosphate (n-C14:1) → 2 H+ + Phosphate + tetradecenoate (n-C14:1)  (cytosol)
   Genes: EcSMS35_2149

108. 2-acyl-glycerophospho-ethanolamine acyltransferase (n-C14:1)
   2-Acyl-sn-glycero-3-phosphoethanolamine (n-C14:1) + ATP + tetradecenoate (n-C14:1) → AMP + phosphatidylethanolamine (ditetradec-7-enoyl, n-C14:1) + Diphosphate  (cytosol)
   Genes: EcSMS35_2984

109. 2-acyl-glycerophospho-glycerol acyltransferase (n-C14:1)
   2-Acyl-sn-glycero-3-phosphoglycerol (n-C14:1) + ATP + tetradecenoate (n-C14:1) → AMP + Phosphatidylglycerol (ditetradec-7-enoyl, n-C14:1) + Diphosphate  (cytosol)
   Genes: EcSMS35_2984

110. acyl-(acyl carrier protein):phosphate acyltransferase (C16:0)
   H+ + Palmitoyl-ACP (n-C16:0ACP) + Phosphate → acyl carrier protein + Hexadecanoyl-phosphate (n-C16:0)  (cytosol)
   Genes: EcSMS35_2033 and EcSMS35_2037

111. acylphosphatase (C16:0)
   H2O + Hexadecanoyl-phosphate (n-C16:0) → 2 H+ + Hexadecanoate (n-C16:0) + Phosphate  (cytosol)
   Genes: EcSMS35_2149

112. 2-acyl-glycerophospho-ethanolamine acyltransferase (n-C16:0), EC 2.3.1.40
   2-Acyl-sn-glycero-3-phosphoethanolamine (n-C16:0) + ATP + Hexadecanoate (n-C16:0) → AMP + phosphatidylethanolamine (dihexadecanoyl, n-C16:0) + Diphosphate  (cytosol)
   Genes: EcSMS35_2984

113. 2-acyl-glycerophospho-glycerol acyltransferase (n-C16:0)
   2-Acyl-sn-glycero-3-phosphoglycerol (n-C16:0) + ATP + Hexadecanoate (n-C16:0) → AMP + Phosphatidylglycerol (dihexadecanoyl, n-C16:0) + Diphosphate  (cytosol)
   Genes: EcSMS35_2984

114. acyl-(acyl carrier protein):phosphate acyltransferase (C16:1)
   H+ + cis-hexadec-9-enoyl-[acyl-carrier protein] (n-C16:1) + Phosphate → acyl carrier protein + Hexadecanoyl-phosphate (n-C16:1)  (cytosol)
   Genes: EcSMS35_2033 and EcSMS35_2037

115. acylphosphatase (C16:1)
   H2O + Hexadecanoyl-phosphate (n-C16:1) → 2 H+ + Hexadecenoate (n-C16:1) + Phosphate  (cytosol)
   Genes: EcSMS35_2149

116. 2-acyl-glycerophospho-ethanolamine acyltransferase (n-C16:1)
   2-Acyl-sn-glycero-3-phosphoethanolamine (n-C16:1) + ATP + Hexadecenoate (n-C16:1) → AMP + phosphatidylethanolamine (dihexadec-9enoyl, n-C16:1) + Diphosphate  (cytosol)
   Genes: EcSMS35_2984

117. 2-acyl-glycerophospho-glycerol acyltransferase (n-C16:1)
   2-Acyl-sn-glycero-3-phosphoglycerol (n-C16:1) + ATP + Hexadecenoate (n-C16:1) → AMP + Phosphatidylglycerol (dihexadec-9-enoyl, n-C16:1) + Diphosphate  (cytosol)
   Genes: EcSMS35_2984

118. acyl-(acyl carrier protein):phosphate acyltransferase (C18:0)
   H+ + Octadecanoyl-ACP (n-C18:0ACP) + Phosphate → acyl carrier protein + Octadecanoyl-phosphate (n-C18:0)  (cytosol)
   Genes: EcSMS35_2033 and EcSMS35_2037

119. acylphosphatase (C18:0)
   H2O + Octadecanoyl-phosphate (n-C18:0) → 2 H+ + octadecanoate (n-C18:0) + Phosphate  (cytosol)
   Genes: EcSMS35_2149

120. 2-acyl-glycerophospho-ethanolamine acyltransferase (n-C18:0), EC 2.3.1.40
   2-Acyl-sn-glycero-3-phosphoethanolamine (n-C18:0) + ATP + octadecanoate (n-C18:0) → AMP + phosphatidylethanolamine (dioctadecanoyl, n-C18:0) + Diphosphate  (cytosol)
   Genes: EcSMS35_2984

121. 2-acyl-glycerophospho-glycerol acyltransferase (n-C18:0)
   2-Acyl-sn-glycero-3-phosphoglycerol (n-C18:0) + ATP + octadecanoate (n-C18:0) → AMP + Phosphatidylglycerol (dioctadecanoyl, n-C18:0) + Diphosphate  (cytosol)
   Genes: EcSMS35_2984

122. acyl-(acyl carrier protein):phosphate acyltransferase (C18:1)
   H+ + cis-octadec-11-enoyl-[acyl-carrier protein] (n-C18:1) + Phosphate → acyl carrier protein + Octadecanoyl-phosphate (n-C18:1)  (cytosol)
   Genes: EcSMS35_2033 and EcSMS35_2037

123. acylphosphatase (C18:1)
   H2O + Octadecanoyl-phosphate (n-C18:1) → 2 H+ + octadecenoate (n-C18:1) + Phosphate  (cytosol)
   Genes: EcSMS35_2149

124. 2-acyl-glycerophospho-ethanolamine acyltransferase (n-C18:1)
   2-Acyl-sn-glycero-3-phosphoethanolamine (n-C18:1) + ATP + octadecenoate (n-C18:1) → AMP + phosphatidylethanolamine (dioctadec-11-enoyl, n-C18:1) + Diphosphate  (cytosol)
   Genes: EcSMS35_2984

Subsystem: Glycerophospholipid metabolism